One subsystem of PheH2_transposed_filled_constrained (YahyaFarooqi/AntiGEM), a genome-scale metabolic model of Bacillus subtilis subsp. subtilis str. 168: 3 reactions and 10 genes.
The model file names no subsystems; reactions are grouped by the subsystem or pathway that their identifiers have in BiGG, VMH, KEGG or MetaCyc, so a group may be only a fragment of its pathway.

reaction | equation | compartment | EC | gene rule | PMID
Cytochrome c reductase  menaquinol 7 3 protons | 2 Ferricytochrome c C42H50FeN8O6S2 [cytosol] + H+ [cytosol] + Menaquinol 7 [cytosol] => 2 Ferrocytochrome c C42H50FeN8O6S2 [cytosol] + 3 H+ [extracellular space] + Menaquinone 7 [cytosol] | several | - | qcrA and qcrB and qcrC | -
Cytochrome c oxidase  He   2 | 2 Ferrocytochrome c C42H50FeN8O6S2 [cytosol] + 6 H+ [cytosol] + 0.5 O2 [cytosol] => 2 Ferricytochrome c C42H50FeN8O6S2 [cytosol] + H2O [cytosol] + 4 H+ [extracellular space] | several | 1.9.3.1 | ctaC and ctaD and ctaE and ctaF | -
NADH dehydrogenase  Menaquinone 7  no proton | H+ + Menaquinone 7 + NADH => Menaquinol 7 + NAD+ | cytosol | - | yutJ or ndh or yumB | -

Genes: qcrA, qcrB, qcrC, ctaC, ctaD, ctaE, ctaF, yutJ, ndh, yumB

Subsystem: Membrane bioenergetics